SRR9206082.asm1 (Gibbons-Lab/2021_microbiome_course_data): Glycerophospholipid metabolism
Organism: an organism or community that the file does not name
110 reactions and 21 genes.
The model file names no subsystems; reactions are grouped by the subsystem or pathway that their identifiers have in BiGG, VMH, KEGG or MetaCyc, so a group may be only a fragment of its pathway.

1. 2-acyl-glycerophospho-ethanolamine acyltransferase (n-C14:0)
   2-Acyl-sn-glycero-3-phosphoethanolamine (n-C14:0) + ATP + Tetradecanoate (n-C14:0) → AMP + Phosphatidylethanolamine (ditetradecanoyl, n-C14:0) + Diphosphate  (cytosol)
   Genes: k141_412_17 or k141_997_123

2. 2-acyl-glycerophospho-ethanolamine acyltransferase (n-C16:0), EC 2.3.1.40
   2-Acyl-sn-glycero-3-phosphoethanolamine (n-C16:0) + ATP + Hexadecanoate (n-C16:0) → AMP + Phosphatidylethanolamine (dihexadecanoyl, n-C16:0) + Diphosphate  (cytosol)
   Genes: k141_412_17 or k141_997_123

3. 2-acyl-glycerophospho-ethanolamine acyltransferase (n-C18:0), EC 2.3.1.40
   2-Acyl-sn-glycero-3-phosphoethanolamine (n-C18:0) + ATP + Octadecanoate (n-C18:0) → AMP + Phosphatidylethanolamine (dioctadecanoyl, n-C18:0) + Diphosphate  (cytosol)
   Genes: k141_412_17 or k141_997_123

4. 2-acyl-glycerophospho-ethanolamine acyltransferase (n-C18:1)
   2-Acyl-sn-glycero-3-phosphoethanolamine (n-C18:1) + ATP + Octadecenoate (n-C18:1) → AMP + Phosphatidylethanolamine (dioctadec-11-enoyl, n-C18:1) + Diphosphate  (cytosol)
   Genes: k141_412_17 or k141_997_123

5. 2-acyl-glycerophospho-glycerol acyltransferase (n-C18:1)
   2-Acyl-sn-glycero-3-phosphoglycerol (n-C18:1) + ATP + Octadecenoate (n-C18:1) → AMP + Phosphatidylglycerol (dioctadec-11-enoyl, n-C18:1) + Diphosphate  (cytosol)
   Genes: k141_412_17 or k141_997_123

6. Acyl-(acyl carrier protein):phosphate acyltransferase (C12:0)
   Dodecanoyl-ACP (n-C12:0ACP) + H+ + Phosphate → Acyl carrier protein + Dodecanoly-phosphate (n-C12:0)  (cytosol)
   Genes: k141_1041_104

7. Acylphosphatase (C12:0)
   Dodecanoly-phosphate (n-C12:0) + H2O → Dodecanoate (n-C12:0) + 2 H+ + Phosphate  (cytosol)

8. 2-acyl-glycerophospho-ethanolamine acyltransferase (n-C12:0)
   2-Acyl-sn-glycero-3-phosphoethanolamine (n-C12:0) + ATP + Dodecanoate (n-C12:0) → AMP + Phosphatidylethanolamine (didodecanoyl, n-C12:0) + Diphosphate  (cytosol)
   Genes: k141_412_17 or k141_997_123

9. 2-acyl-glycerophospho-glycerol acyltransferase (n-C12:0)
   2-Acyl-sn-glycero-3-phosphoglycerol (n-C12:0) + ATP + Dodecanoate (n-C12:0) → AMP + Phosphatidylglycerol (didodecanoyl, n-C12:0) + Diphosphate  (cytosol)
   Genes: k141_412_17 or k141_997_123

10. Acyl-(acyl carrier protein):phosphate acyltransferase (C14:1)
   H+ + Phosphate + Cis-tetradec-7-enoyl-[acyl-carrier protein] (n-C14:1) → Acyl carrier protein + Tetradecanoyl-phosphate (n-C14:1)  (cytosol)
   Genes: k141_1041_104

11. Acylphosphatase (C14:1)
   H2O + Tetradecanoyl-phosphate (n-C14:1) → 2 H+ + Phosphate + Tetradecenoate (n-C14:1)  (cytosol)

12. 2-acyl-glycerophospho-ethanolamine acyltransferase (n-C14:1)
   2-Acyl-sn-glycero-3-phosphoethanolamine (n-C14:1) + ATP + Tetradecenoate (n-C14:1) → AMP + Phosphatidylethanolamine (ditetradec-7-enoyl, n-C14:1) + Diphosphate  (cytosol)
   Genes: k141_412_17 or k141_997_123

13. 2-acyl-glycerophospho-glycerol acyltransferase (n-C14:1)
   2-Acyl-sn-glycero-3-phosphoglycerol (n-C14:1) + ATP + Tetradecenoate (n-C14:1) → AMP + Phosphatidylglycerol (ditetradec-7-enoyl, n-C14:1) + Diphosphate  (cytosol)
   Genes: k141_412_17 or k141_997_123

14. Acyl-(acyl carrier protein):phosphate acyltransferase (C16:1)
   H+ + Cis-hexadec-9-enoyl-[acyl-carrier protein] (n-C16:1) + Phosphate → Acyl carrier protein + Hexadecanoyl-phosphate (n-C16:1)  (cytosol)
   Genes: k141_1041_104

15. Acylphosphatase (C16:1)
   H2O + Hexadecanoyl-phosphate (n-C16:1) → 2 H+ + Hexadecenoate (n-C16:1) + Phosphate  (cytosol)

16. 2-acyl-glycerophospho-ethanolamine acyltransferase (n-C16:1)
   2-Acyl-sn-glycero-3-phosphoethanolamine (n-C16:1) + ATP + Hexadecenoate (n-C16:1) → AMP + Phosphatidylethanolamine (dihexadec-9enoyl, n-C16:1) + Diphosphate  (cytosol)
   Genes: k141_412_17 or k141_997_123

17. 2-acyl-glycerophospho-glycerol acyltransferase (n-C16:1)
   2-Acyl-sn-glycero-3-phosphoglycerol (n-C16:1) + ATP + Hexadecenoate (n-C16:1) → AMP + Phosphatidylglycerol (dihexadec-9-enoyl, n-C16:1) + Diphosphate  (cytosol)
   Genes: k141_412_17 or k141_997_123

18. Glycerol 3 phosphate dehydrogenase  NAD, EC 1.1.1.8, 1.1.1.94
   Dihydroxyacetone phosphate + H+ + Nicotinamide adenine dinucleotide - reduced ⇌ Glycerol 3-phosphate + Nicotinamide adenine dinucleotide  (cytosol)
   Genes: k141_203_100

19. Glycerol-3-phosphate acyltransferase (C12:0), EC 2.3.1.15
   Dodecanoyl-ACP (n-C12:0ACP) + Glycerol 3-phosphate → 1-dodecanoyl-sn-glycerol 3-phosphate + Acyl carrier protein  (cytosol)
   Genes: k141_1041_104

20. 1-tetradecanoyl-sn-glycerol 3-phosphate O-acyltransferase (n-C12:0), EC 2.3.1.51
   1-dodecanoyl-sn-glycerol 3-phosphate + Dodecanoyl-ACP (n-C12:0ACP) → Acyl carrier protein + 1,2-didodecanoyl-sn-glycerol 3-phosphate  (cytosol)
   Genes: k141_38_53 or k141_932_34

21. CDP-diacylglycerol synthetase (n-C12:0), EC 2.7.7.41
   CTP + H+ + 1,2-didodecanoyl-sn-glycerol 3-phosphate → CDP-1,2-didodecanoylglycerol + Diphosphate  (cytosol)
   Genes: k141_38_52 or k141_838_22

22. Phosphatidylglycerol synthase (n-C12:0), EC 2.7.8.5
   CDP-1,2-didodecanoylglycerol + Glycerol 3-phosphate → CMP + H+ + Phosphatidylglycerophosphate (didodecanoyl, n-C12:0)  (cytosol)
   Genes: k141_376_73

23. Phosphatidylglycerol phosphate phosphatase (n-C14:0), EC 3.1.3.27
   H2O + Phosphatidylglycerophosphate (didodecanoyl, n-C12:0) → Phosphatidylglycerol (didodecanoyl, n-C12:0) + Phosphate  (cytosol)
   Genes: k141_1034_14 or k141_383_9

24. Phosphatidylserine syntase (n-C12:0), EC 2.7.8.8
   CDP-1,2-didodecanoylglycerol + L-Serine → CMP + H+ + Phosphatidylserine (didodecanoyl, n-C12:0)  (cytosol)
   Genes: k141_377_74

25. Phosphatidylserine decarboxylase (n-C12:0), EC 4.1.1.65
   H+ + Phosphatidylserine (didodecanoyl, n-C12:0) → CO2 + Phosphatidylethanolamine (didodecanoyl, n-C12:0)  (cytosol)
   Genes: k141_377_73

26. Phosphatidate phosphatase (n-C12:0)
   H2O + 1,2-didodecanoyl-sn-glycerol 3-phosphate → 1,2-Diacyl-sn-glycerol (didodecanoyl, n-C12:0) + Phosphate  (cytosol)
   Genes: k141_383_9

27. Diacylglycerol kinase (n-C12:0)
   1,2-Diacyl-sn-glycerol (didodecanoyl, n-C12:0) + ATP → ADP + H+ + 1,2-didodecanoyl-sn-glycerol 3-phosphate  (cytosol)

28. Glycerol-3-phosphate acyltransferase (C14:1), EC 2.3.1.15
   Glycerol 3-phosphate + Cis-tetradec-7-enoyl-[acyl-carrier protein] (n-C14:1) → 1-tetradec-7-enoyl-sn-glycerol 3-phosphate + Acyl carrier protein  (cytosol)
   Genes: k141_1041_104

29. 1-tetradec-7-enoyl-sn-glycerol 3-phosphate O-acyltransferase (n-C14:1), EC 2.3.1.51
   1-tetradec-7-enoyl-sn-glycerol 3-phosphate + Cis-tetradec-7-enoyl-[acyl-carrier protein] (n-C14:1) → Acyl carrier protein + 1,2-ditetradec-7-enoyl-sn-glycerol 3-phosphate  (cytosol)
   Genes: k141_932_34

30. CDP-diacylglycerol synthetase (n-C14:1), EC 2.7.7.41
   CTP + H+ + 1,2-ditetradec-7-enoyl-sn-glycerol 3-phosphate → CDP-1,2-ditetradec-7-enoylglycerol + Diphosphate  (cytosol)
   Genes: k141_38_52 or k141_838_22

31. Phosphatidylglycerol synthase (n-C14:1)
   CDP-1,2-ditetradec-7-enoylglycerol + Glycerol 3-phosphate → CMP + H+ + Phosphatidylglycerophosphate (ditetradec-7-enoyl, n-C14:1)  (cytosol)
   Genes: k141_376_73

32. Phosphatidylglycerol phosphate phosphatase (n-C14:1)
   H2O + Phosphatidylglycerophosphate (ditetradec-7-enoyl, n-C14:1) → Phosphatidylglycerol (ditetradec-7-enoyl, n-C14:1) + Phosphate  (cytosol)
   Genes: k141_1034_14 or k141_383_9

33. Phosphatidylserine syntase (n-C14:1)
   CDP-1,2-ditetradec-7-enoylglycerol + L-Serine → CMP + H+ + Phosphatidylserine (ditetradec-7-enoyl, n-C14:1)  (cytosol)
   Genes: k141_377_74

34. Phosphatidylserine decarboxylase (n-C14:1)
   H+ + Phosphatidylserine (ditetradec-7-enoyl, n-C14:1) → CO2 + Phosphatidylethanolamine (ditetradec-7-enoyl, n-C14:1)  (cytosol)
   Genes: k141_377_73

35. Phosphatidate phosphatase (n-C14:1)
   H2O + 1,2-ditetradec-7-enoyl-sn-glycerol 3-phosphate → 1,2-Diacyl-sn-glycerol (ditetradec-7-enoyl, n-C14:1) + Phosphate  (cytosol)
   Genes: k141_383_9

36. Diacylglycerol kinase (n-C14:1)
   1,2-Diacyl-sn-glycerol (ditetradec-7-enoyl, n-C14:1) + ATP → ADP + H+ + 1,2-ditetradec-7-enoyl-sn-glycerol 3-phosphate  (cytosol)

37. Glycerol-3-phosphate acyltransferase (C16:1), EC 2.3.1.15
   Glycerol 3-phosphate + Cis-hexadec-9-enoyl-[acyl-carrier protein] (n-C16:1) → 1-hexadec-9-enoyl-sn-glycerol 3-phosphate + Acyl carrier protein  (cytosol)
   Genes: k141_1041_104

38. 1-hexadec-7-enoyl-sn-glycerol 3-phosphate O-acyltransferase (n-C16:1), EC 2.3.1.51
   1-hexadec-9-enoyl-sn-glycerol 3-phosphate + Cis-hexadec-9-enoyl-[acyl-carrier protein] (n-C16:1) → Acyl carrier protein + 1,2-dihexadec-9-enoyl-sn-glycerol 3-phosphate  (cytosol)
   Genes: k141_38_53 or k141_932_34

39. CDP-diacylglycerol synthetase (n-C16:1), EC 2.7.7.41
   CTP + H+ + 1,2-dihexadec-9-enoyl-sn-glycerol 3-phosphate → CDP-1,2-dihexadec-9-enoylglycerol + Diphosphate  (cytosol)
   Genes: k141_38_52 or k141_838_22

40. Phosphatidylglycerol synthase (n-C16:1), EC 2.7.8.5
   CDP-1,2-dihexadec-9-enoylglycerol + Glycerol 3-phosphate → CMP + H+ + Phosphatidylglycerophosphate (dihexadec-9-enoyl, n-C16:1)  (cytosol)
   Genes: k141_376_73

41. Phosphatidylglycerol phosphate phosphatase (n-C16:1), EC 3.1.3.27
   H2O + Phosphatidylglycerophosphate (dihexadec-9-enoyl, n-C16:1) → Phosphatidylglycerol (dihexadec-9-enoyl, n-C16:1) + Phosphate  (cytosol)
   Genes: k141_1034_14 or k141_383_9

42. Phosphatidylserine syntase (n-C16:1), EC 2.7.8.8
   CDP-1,2-dihexadec-9-enoylglycerol + L-Serine → CMP + H+ + Phosphatidylserine (dihexadec-9-enoyl, n-C16:1)  (cytosol)
   Genes: k141_377_74

43. Phosphatidylserine decarboxylase (n-C16:1), EC 4.1.1.65
   H+ + Phosphatidylserine (dihexadec-9-enoyl, n-C16:1) → CO2 + Phosphatidylethanolamine (dihexadec-9enoyl, n-C16:1)  (cytosol)
   Genes: k141_377_73

44. Phosphatidate phosphatase (n-C16:1)
   H2O + 1,2-dihexadec-9-enoyl-sn-glycerol 3-phosphate → 1,2-Diacyl-sn-glycerol (dihexadec-9-enoyl, n-C16:1) + Phosphate  (cytosol)
   Genes: k141_383_9

45. Diacylglycerol kinase (n-C16:1)
   1,2-Diacyl-sn-glycerol (dihexadec-9-enoyl, n-C16:1) + ATP → ADP + H+ + 1,2-dihexadec-9-enoyl-sn-glycerol 3-phosphate  (cytosol)

46. Phosphatidylglycerol synthase (n-C14:0)
   CDP-1,2-ditetradecanoylglycerol + Glycerol 3-phosphate → CMP + H+ + Phosphatidylglycerophosphate (ditetradecanoyl, n-C14:0)  (cytosol)
   Genes: k141_376_73

47. Phosphatidylglycerol phosphate phosphatase (n-C14:0)
   H2O + Phosphatidylglycerophosphate (ditetradecanoyl, n-C14:0) → Phosphatidylglycerol (ditetradecanoyl, n-C14:0) + Phosphate  (cytosol)
   Genes: k141_1034_14 or k141_383_9

48. Phosphatidylglycerol synthase (n-C16:0), EC 2.7.8.5
   CDP-1,2-dihexadecanoylglycerol + Glycerol 3-phosphate → CMP + H+ + Phosphatidylglycerophosphate (dihexadecanoyl, n-C16:0)  (cytosol)
   Genes: k141_1034_12 or k141_376_73

49. Phosphatidylglycerol phosphate phosphatase (n-C16:0), EC 3.1.3.27
   H2O + Phosphatidylglycerophosphate (dihexadecanoyl, n-C16:0) → Phosphatidylglycerol (dihexadecanoyl, n-C16:0) + Phosphate  (cytosol)
   Genes: k141_1034_14 or k141_383_9

50. Cardiolipin synthase (n-C16:0)
   2 Phosphatidylglycerol (dihexadecanoyl, n-C16:0) ⇌ Cardiolipin (tetrahexadecanoyl, n-C16:0) + Glycerol  (cytosol)
   Genes: k141_838_50

51. Phosphatidylglycerol synthase (n-C18:0), EC 2.7.8.5
   CDP-1,2-dioctadecanoylglycerol + Glycerol 3-phosphate → CMP + H+ + Phosphatidylglycerophosphate (dioctadecanoyl, n-C18:0)  (cytosol)
   Genes: k141_376_73

52. Phosphatidylglycerol phosphate phosphatase (n-C18:0), EC 3.1.3.27
   H2O + Phosphatidylglycerophosphate (dioctadecanoyl, n-C18:0) → Phosphatidylglycerol (dioctadecanoyl, n-C18:0) + Phosphate  (cytosol)
   Genes: k141_1034_14 or k141_383_9

53. Phosphatidylglycerol synthase (n-C18:1), EC 2.7.8.5
   CDP-1,2-dioctadec-11-enoylglycerol + Glycerol 3-phosphate → CMP + H+ + Phosphatidylglycerophosphate (dioctadec-11-enoyl, n-C18:1)  (cytosol)
   Genes: k141_376_73

54. Phosphatidylglycerol phosphate phosphatase (n-C18:1), EC 3.1.3.27
   H2O + Phosphatidylglycerophosphate (dioctadec-11-enoyl, n-C18:1) → Phosphatidylglycerol (dioctadec-11-enoyl, n-C18:1) + Phosphate  (cytosol)
   Genes: k141_1034_14 or k141_383_9

55. Glycerophosphodiester phosphodiesterase (Glycerophosphoglycerol), EC 3.1.4.46
   Glycerophosphoglycerol + H2O → Glycerol 3-phosphate + Glycerol + H+  (cytosol)
   Genes: k141_492_35 or k141_932_157 or k141_932_158

56. Lysophospholipase L2 (2-acylglycerophosphoethanolamine, n-C12:0)
   2-Acyl-sn-glycero-3-phosphoethanolamine (n-C12:0) + H2O → Dodecanoate (n-C12:0) + Sn-Glycero-3-phosphoethanolamine + H+  (cytosol)

57. Glycerophosphodiester phosphodiesterase (Glycerophosphoethanolamine), EC 3.1.4.2, 3.1.4.46
   Sn-Glycero-3-phosphoethanolamine + H2O → Ethanolamine + Glycerol 3-phosphate + H+  (cytosol)
   Genes: k141_492_35 or k141_932_157 or k141_932_158 or k141_932_69

58. Lysophospholipase L2 (2-acylglycerophosphoethanolamine, n-C14:1)
   2-Acyl-sn-glycero-3-phosphoethanolamine (n-C14:1) + H2O → Sn-Glycero-3-phosphoethanolamine + H+ + Tetradecenoate (n-C14:1)  (cytosol)

59. Lysophospholipase L2 (2-acylglycerophosphoethanolamine, n-C16:1)
   2-Acyl-sn-glycero-3-phosphoethanolamine (n-C16:1) + H2O → Sn-Glycero-3-phosphoethanolamine + H+ + Hexadecenoate (n-C16:1)  (cytosol)

60. Phosphatidylglycerol phosphate phosphatase (periplasm, n-C14:0), EC 3.1.3.27
   H2O + Phosphatidylglycerophosphate (didodecanoyl, n-C12:0) → Phosphatidylglycerol (didodecanoyl, n-C12:0) + Phosphate  (periplasm)
   Genes: k141_1034_14 or k141_383_9

61. Cardiolipin synthase (periplasmic, n-C12:0)
   2 Phosphatidylglycerol (didodecanoyl, n-C12:0) ⇌ Cardiolipin (tetradodecanoyl, n-C12:0) + Glycerol  (periplasm)
   Genes: k141_203_25 or k141_376_27 or k141_838_50

62. Cardiolipin hydrolase (periplasm, n-C12:0)
   Cardiolipin (tetradodecanoyl, n-C12:0) + H2O → H+ + 1,2-didodecanoyl-sn-glycerol 3-phosphate + Phosphatidylglycerol (didodecanoyl, n-C12:0)  (periplasm)

63. Phosphatidate phosphatase (periplasmic, n-C12:0)
   H2O + 1,2-didodecanoyl-sn-glycerol 3-phosphate → 1,2-Diacyl-sn-glycerol (didodecanoyl, n-C12:0) + Phosphate  (periplasm)
   Genes: k141_383_9

64. Phospholipase A1 (phosphatidylglycerol, n-C12:0) (periplasm)
   H2O + Phosphatidylglycerol (didodecanoyl, n-C12:0) → 2-Acyl-sn-glycero-3-phosphoglycerol (n-C12:0) + Dodecanoate (n-C12:0) + H+  (periplasm)

65. Cardiolipin synthase (periplasmic, n-C14:0)
   2 Phosphatidylglycerol (ditetradecanoyl, n-C14:0) ⇌ Cardiolipin (tetratetradecanoyl, n-C14:0) + Glycerol  (periplasm)
   Genes: k141_203_25 or k141_376_27 or k141_838_50

66. Cardiolipin hydrolase (periplasm, n-C14:0)
   Cardiolipin (tetratetradecanoyl, n-C14:0) + H2O → H+ + 1,2-ditetradecanoyl-sn-glycerol 3-phosphate + Phosphatidylglycerol (ditetradecanoyl, n-C14:0)  (periplasm)

67. Phosphatidate phosphatase (periplasmic, n-C14:0)
   H2O + 1,2-ditetradecanoyl-sn-glycerol 3-phosphate → 1,2-Diacyl-sn-glycerol (ditetradecanoyl, n-C14:0) + Phosphate  (periplasm)
   Genes: k141_383_9

68. Cardiolipin synthase (periplasmic, n-C14:1)
   2 Phosphatidylglycerol (ditetradec-7-enoyl, n-C14:1) ⇌ Cardiolipin (tetratetradec-7-enoyl, n-C14:1) + Glycerol  (periplasm)
   Genes: k141_203_25 or k141_376_27 or k141_838_50

69. Cardiolipin hydrolase (periplasm, n-C14:1)
   Cardiolipin (tetratetradec-7-enoyl, n-C14:1) + H2O → H+ + 1,2-ditetradec-7-enoyl-sn-glycerol 3-phosphate + Phosphatidylglycerol (ditetradec-7-enoyl, n-C14:1)  (periplasm)

70. Phosphatidate phosphatase (periplasmic, n-C14:1)
   H2O + 1,2-ditetradec-7-enoyl-sn-glycerol 3-phosphate → 1,2-Diacyl-sn-glycerol (ditetradec-7-enoyl, n-C14:1) + Phosphate  (periplasm)
   Genes: k141_383_9

71. Phospholipase A1 (phosphatidylglycerol, n-C14:1) (periplasm)
   H2O + Phosphatidylglycerol (ditetradec-7-enoyl, n-C14:1) → 2-Acyl-sn-glycero-3-phosphoglycerol (n-C14:1) + H+ + Tetradecenoate (n-C14:1)  (periplasm)

72. Cardiolipin synthase (periplasmic, n-C16:0)
   2 Phosphatidylglycerol (dihexadecanoyl, n-C16:0) ⇌ Cardiolipin (tetrahexadecanoyl, n-C16:0) + Glycerol  (periplasm)
   Genes: k141_203_25 or k141_376_27 or k141_838_50

73. Cardiolipin hydrolase (periplasm, n-C16:0)
   Cardiolipin (tetrahexadecanoyl, n-C16:0) + H2O → H+ + 1,2-dihexadecanoyl-sn-glycerol 3-phosphate + Phosphatidylglycerol (dihexadecanoyl, n-C16:0)  (periplasm)

74. Phosphatidate phosphatase (periplasmic, n-C16:0), EC 3.1.3.4
   H2O + 1,2-dihexadecanoyl-sn-glycerol 3-phosphate → 1,2-Diacyl-sn-glycerol (dihexadecanoyl, n-C16:0) + Phosphate  (periplasm)
   Genes: k141_383_9

75. Cardiolipin synthase (periplasmic, n-C16:1)
   2 Phosphatidylglycerol (dihexadec-9-enoyl, n-C16:1) ⇌ Cardiolipin (tetrahexadec-9-enoyl, n-C16:1) + Glycerol  (periplasm)
   Genes: k141_203_25 or k141_376_27 or k141_838_50

76. Cardiolipin hydrolase (periplasm, n-C16:1)
   Cardiolipin (tetrahexadec-9-enoyl, n-C16:1) + H2O → H+ + 1,2-dihexadec-9-enoyl-sn-glycerol 3-phosphate + Phosphatidylglycerol (dihexadec-9-enoyl, n-C16:1)  (periplasm)

77. Phosphatidate phosphatase (periplasmic, n-C16:1)
   H2O + 1,2-dihexadec-9-enoyl-sn-glycerol 3-phosphate → 1,2-Diacyl-sn-glycerol (dihexadec-9-enoyl, n-C16:1) + Phosphate  (periplasm)
   Genes: k141_383_9

78. Phospholipase A1 (phosphatidylglycerol, n-C16:1) (periplasm)
   H2O + Phosphatidylglycerol (dihexadec-9-enoyl, n-C16:1) → 2-Acyl-sn-glycero-3-phosphoglycerol (n-C16:1) + H+ + Hexadecenoate (n-C16:1)  (periplasm)

79. Cardiolipin synthase (periplasmic, n-C18:0)
   2 Phosphatidylglycerol (dioctadecanoyl, n-C18:0) ⇌ Cardiolipin (tetraoctadecanoyl, n-C18:0) + Glycerol  (periplasm)
   Genes: k141_203_25 or k141_376_27 or k141_838_50

80. Cardiolipin hydrolase (periplasm, n-C18:0)
   Cardiolipin (tetraoctadecanoyl, n-C18:0) + H2O → H+ + 1,2-dioctadecanoyl-sn-glycerol 3-phosphate + Phosphatidylglycerol (dioctadecanoyl, n-C18:0)  (periplasm)

81. Phosphatidate phosphatase (periplasmic, n-C18:0)
   H2O + 1,2-dioctadecanoyl-sn-glycerol 3-phosphate → 1,2-Diacyl-sn-glycerol (dioctadecanoyl, n-C18:0) + Phosphate  (periplasm)
   Genes: k141_383_9

82. Cardiolipin synthase (periplasmic, n-C18:1)
   2 Phosphatidylglycerol (dioctadec-11-enoyl, n-C18:1) ⇌ Cardiolipin (tetraoctadec-11-enoyl, n-C18:1) + Glycerol  (periplasm)
   Genes: k141_203_25 or k141_376_27 or k141_838_50

83. Cardiolipin hydrolase (periplasm, n-C18:1)
   Cardiolipin (tetraoctadec-11-enoyl, n-C18:1) + H2O → H+ + 1,2-dioctadec-11-enoyl-sn-glycerol 3-phosphate + Phosphatidylglycerol (dioctadec-11-enoyl, n-C18:1)  (periplasm)

84. Phosphatidate phosphatase (periplasmic, n-C18:1)
   H2O + 1,2-dioctadec-11-enoyl-sn-glycerol 3-phosphate → 1,2-Diacyl-sn-glycerol (dioctadec-11-enoyl, n-C18:1) + Phosphate  (periplasm)
   Genes: k141_383_9

85. Phospholipase A1  phosphatidylglycerol  n C181   periplasm
   H2O + Phosphatidylglycerol (dioctadec-11-enoyl, n-C18:1) → 2-Acyl-sn-glycero-3-phosphoglycerol (n-C18:1) + H+ + Vaccenic acid  (periplasm)

86. Phosphatidylglycerol phosphate phosphatase (periplasm, n-C14:0)
   H2O + Phosphatidylglycerophosphate (ditetradecanoyl, n-C14:0) → Phosphatidylglycerol (ditetradecanoyl, n-C14:0) + Phosphate  (periplasm)
   Genes: k141_1034_14 or k141_383_9

87. Phosphatidylglycerol phosphate phosphatase (periplasm, n-C14:1)
   H2O + Phosphatidylglycerophosphate (ditetradec-7-enoyl, n-C14:1) → Phosphatidylglycerol (ditetradec-7-enoyl, n-C14:1) + Phosphate  (periplasm)
   Genes: k141_1034_14 or k141_383_9

88. Phosphatidylglycerol phosphate phosphatase (periplasm, n-C16:0), EC 3.1.3.27
   H2O + Phosphatidylglycerophosphate (dihexadecanoyl, n-C16:0) → Phosphatidylglycerol (dihexadecanoyl, n-C16:0) + Phosphate  (periplasm)
   Genes: k141_1034_14 or k141_383_9

89. Phosphatidylglycerol phosphate phosphatase (periplasm, n-C16:1), EC 3.1.3.27
   H2O + Phosphatidylglycerophosphate (dihexadec-9-enoyl, n-C16:1) → Phosphatidylglycerol (dihexadec-9-enoyl, n-C16:1) + Phosphate  (periplasm)
   Genes: k141_1034_14 or k141_383_9

90. Phosphatidylglycerol phosphate phosphatase (periplasm, n-C18:0), EC 3.1.3.27
   H2O + Phosphatidylglycerophosphate (dioctadecanoyl, n-C18:0) → Phosphatidylglycerol (dioctadecanoyl, n-C18:0) + Phosphate  (periplasm)
   Genes: k141_1034_14 or k141_383_9

91. Phosphatidylglycerol phosphate phosphatase (periplasm, n-C18:1), EC 3.1.3.27
   H2O + Phosphatidylglycerophosphate (dioctadec-11-enoyl, n-C18:1) → Phosphatidylglycerol (dioctadec-11-enoyl, n-C18:1) + Phosphate  (periplasm)
   Genes: k141_1034_14 or k141_383_9

92. Phospholipase A1 (phosphatidylethanolamine, n-C12:0) (periplasm)
   H2O + Phosphatidylethanolamine (didodecanoyl, n-C12:0) → 2-Acyl-sn-glycero-3-phosphoethanolamine (n-C12:0) + Dodecanoate (n-C12:0) + H+  (periplasm)

93. Phospholipase A1 (phosphatidylethanolamine, n-C14:0) (periplasm)
   H2O + Phosphatidylethanolamine (ditetradecanoyl, n-C14:0) → 2-Acyl-sn-glycero-3-phosphoethanolamine (n-C14:0) + H+ + Tetradecanoate (n-C14:0)  (periplasm)

94. Phospholipase A1 (phosphatidylethanolamine, n-C14:1) (periplasm)
   H2O + Phosphatidylethanolamine (ditetradec-7-enoyl, n-C14:1) → 2-Acyl-sn-glycero-3-phosphoethanolamine (n-C14:1) + H+ + Tetradecenoate (n-C14:1)  (periplasm)

95. Phospholipase A1 (phosphatidylethanolamine, n-C16:0) (periplasm), EC 3.1.1.32
   H2O + Phosphatidylethanolamine (dihexadecanoyl, n-C16:0) → 2-Acyl-sn-glycero-3-phosphoethanolamine (n-C16:0) + H+ + Hexadecanoate (n-C16:0)  (periplasm)

96. Phospholipase A1 (phosphatidylethanolamine, n-C16:1) (periplasm)
   H2O + Phosphatidylethanolamine (dihexadec-9enoyl, n-C16:1) → 2-Acyl-sn-glycero-3-phosphoethanolamine (n-C16:1) + H+ + Hexadecenoate (n-C16:1)  (periplasm)

97. Phospholipase A1 (phosphatidylethanolamine, n-C18:0) (periplasm), EC 3.1.1.32
   H2O + Phosphatidylethanolamine (dioctadecanoyl, n-C18:0) → 2-Acyl-sn-glycero-3-phosphoethanolamine (n-C18:0) + H+ + Octadecanoate (n-C18:0)  (periplasm)

98. Phospholipase A1 (phosphatidylethanolamine, n-C18:1) (periplasm)
   H2O + Phosphatidylethanolamine (dioctadec-11-enoyl, n-C18:1) → 2-Acyl-sn-glycero-3-phosphoethanolamine (n-C18:1) + H+ + Octadecenoate (n-C18:1)  (periplasm)

99. Diacylglycerol kinase (n-C14:0)
   1,2-Diacyl-sn-glycerol (ditetradecanoyl, n-C14:0) + ATP → ADP + H+ + 1,2-ditetradecanoyl-sn-glycerol 3-phosphate  (cytosol)

100. CDP-diacylglycerol synthetase (n-C14:0), EC 2.7.7.41
   CTP + H+ + 1,2-ditetradecanoyl-sn-glycerol 3-phosphate → CDP-1,2-ditetradecanoylglycerol + Diphosphate  (cytosol)
   Genes: k141_38_52 or k141_838_22

101. Phosphatidate phosphatase (n-C14:0)
   H2O + 1,2-ditetradecanoyl-sn-glycerol 3-phosphate → 1,2-Diacyl-sn-glycerol (ditetradecanoyl, n-C14:0) + Phosphate  (cytosol)
   Genes: k141_383_9

102. Diacylglycerol kinase (n-C16:0), EC 2.7.1.107
   1,2-Diacyl-sn-glycerol (dihexadecanoyl, n-C16:0) + ATP → ADP + H+ + 1,2-dihexadecanoyl-sn-glycerol 3-phosphate  (cytosol)

103. CDP-diacylglycerol synthetase (n-C16:0), EC 2.7.7.41
   CTP + H+ + 1,2-dihexadecanoyl-sn-glycerol 3-phosphate → CDP-1,2-dihexadecanoylglycerol + Diphosphate  (cytosol)
   Genes: k141_38_52 or k141_838_22

104. Phosphatidate phosphatase (n-C16:0), EC 3.1.3.4
   H2O + 1,2-dihexadecanoyl-sn-glycerol 3-phosphate → 1,2-Diacyl-sn-glycerol (dihexadecanoyl, n-C16:0) + Phosphate  (cytosol)
   Genes: k141_383_9

105. Diacylglycerol kinase (n-C18:0)
   1,2-Diacyl-sn-glycerol (dioctadecanoyl, n-C18:0) + ATP → ADP + H+ + 1,2-dioctadecanoyl-sn-glycerol 3-phosphate  (cytosol)

106. CDP-diacylglycerol synthetase (n-C18:0), EC 2.7.7.41
   CTP + H+ + 1,2-dioctadecanoyl-sn-glycerol 3-phosphate → CDP-1,2-dioctadecanoylglycerol + Diphosphate  (cytosol)
   Genes: k141_38_52 or k141_838_22

107. Phosphatidate phosphatase (n-C18:0)
   H2O + 1,2-dioctadecanoyl-sn-glycerol 3-phosphate → 1,2-Diacyl-sn-glycerol (dioctadecanoyl, n-C18:0) + Phosphate  (cytosol)
   Genes: k141_383_9

108. Diacylglycerol kinase (n-C18:1)
   1,2-Diacyl-sn-glycerol (dioctadec-11-enoyl, n-C18:1) + ATP → ADP + H+ + 1,2-dioctadec-11-enoyl-sn-glycerol 3-phosphate  (cytosol)

109. CDP-diacylglycerol synthetase (n-C18:1), EC 2.7.7.41
   CTP + H+ + 1,2-dioctadec-11-enoyl-sn-glycerol 3-phosphate → CDP-1,2-dioctadec-11-enoylglycerol + Diphosphate  (cytosol)
   Genes: k141_38_52 or k141_838_22

110. Phosphatidate phosphatase (n-C18:1)
   H2O + 1,2-dioctadec-11-enoyl-sn-glycerol 3-phosphate → 1,2-Diacyl-sn-glycerol (dioctadec-11-enoyl, n-C18:1) + Phosphate  (cytosol)
   Genes: k141_383_9